Glycerophospholipid metabolism in Homo sapiens
Subsystem of blankName (saracardoso/Metabolic_Models), a genome-scale metabolic model of Homo sapiens. It holds 94 reactions and 109 genes.

reaction | equation | compartment | EC | gene rule | PMID
MAR00448 | ATP + glycerol -> ADP + H+ + sn-glycerol-3-phosphate | mitochondria | 2.7.1.30 | GK5 or GK2 or GK or GK3 | 6316940
MAR00579 | sn-glycerol-3-phosphate + acyl-CoA pool -> CoA + 1-acylglycerol-3P pool | mitochondria | 2.3.1.15 | GPAM or GPAT3 or GPAT4 or GPAT2 | 12573444, 17170135, 17389595
MAR00580 | 1-acylglycerol-3P pool + acyl-CoA pool -> CoA + phosphatidate-CL pool | mitochondria | 2.3.1.51 | ABHD5 or AGPAT4 or MBOAT2 or AGPAT5 or AGPAT3 or AGPAT2 or MBOAT1 or LCLAT1 or AGPAT1 | 16620771
MAR00581 | CTP + H+ + phosphatidate-CL pool -> CDP-diacylglycerol-CL pool + PPi | mitochondria | 2.7.7.41 | CDS2 or CDS1 | 1330695, 9115637
MAR00582 | CDP-diacylglycerol-CL pool + sn-glycerol-3-phosphate -> CMP + H+ + PGP-CL pool | mitochondria | 2.7.8.5 | PGS1 | 10799718, 12531542, 566612
MAR00584 | H2O + PGP-CL pool -> PG-CL pool + Pi | mitochondria | 3.1.3.27 | - | 10799718, 12531542, 566612
MAR00586 | CDP-diacylglycerol-CL pool + PG-CL pool -> CL pool + CMP + H+ | mitochondria | 2.7.8.- | CRLS1 | 10799718, 12531542, 1550861, 566612, 7833797
MAR00481 | DHAP + H+ + NADH -> NAD+ + sn-glycerol-3-phosphate | peroxisome | 1.1.1.8 | GPD1L or GPD1 | 17045662, 7772607
MAR00589 | 1-acylglycerol-3P pool + acyl-CoA pool -> CoA + phosphatidate-LD-PC pool | cytosol | 2.3.1.51 | ABHD5 or AGPAT4 or MBOAT2 or AGPAT5 or AGPAT3 or AGPAT2 or MBOAT1 or LCLAT1 or AGPAT1 | 16620771 Closed in the default model.
MAR00597 | H2O + phosphatidate-LD-PC pool -> 1,2-diacylglycerol-LD-PC pool + Pi | cytosol | 3.1.3.4 | PLPP1 or LPIN2 or PLPPR2 or PLPPR4 or PLPPR3 or LPIN3 or LPIN1 or PLPP2 or PLPP5 or PLPP3 or PLPP4 | 8403799, 9370313
MAR00625 | 1,2-diacylglycerol-LD-PC pool + CDP-choline -> CMP + H+ + PC-LD pool | cytosol | 2.7.8.2 | CHPT1 or CEPT1 | 3029085, 6295501
MAR00623 | PC-LD pool + serine -> choline + PS-LD pool | cytosol | 2.7.8.29 | PTDSS1 | 10718344, 10600531
MAR00636 | ATP + choline -> ADP + H+ + phosphocholine | cytosol | 2.7.1.32 | CHKB or CHKA | 11964179, 1618328, 199433, 9370318 Closed in the default model.
MAR00638 | CTP + H+ + phosphocholine -> CDP-choline + PPi | cytosol | 2.7.7.15 | PCYT1B or PCYT1A | 10480912, 2557076, 8385107, 9593753
MAR00468 | 1,2-diacylglycerol-bile-PC pool + CDP-choline -> bile-PC pool + CMP + H+ | cytosol | 2.7.8.2 | CHPT1 or CEPT1 | 3029085, 6295501
MAR08424 | H2O + phosphocholine -> choline + Pi | cytosol | 3.1.3.75 | PHOSPHO1 | - Closed in the default model.
MAR00640 | acetyl-CoA + choline -> acetylcholine + CoA | cytosol | 2.3.1.6 | CHAT | - Closed in the default model.
MAR00641 | acetylcholine + H2O -> acetate + choline + H+ | cytosol | 3.1.1.7, 3.1.1.8 | ACHE or BCHE | - Closed in the default model.
MAR00627 | H+ + PS-LD pool -> CO2 + PE-LD pool | cytosol | 4.1.1.65 | PISD | -
MAR00622 | PE-LD pool + serine -> ethanolamine + PS-LD pool | cytosol | 2.7.8.29 | PTDSS2 | 15052332
MAR00647 | ethanolamine -> acetaldehyde + H+ + NH3 | cytosol | 4.3.1.7 | - | - Closed in the default model.
MAR00648 | ATP + ethanolamine -> ADP + ethanolamine-phosphate + H+ | cytosol | 2.7.1.82 | CHKB or CHKA or ETNK1 or ETNK2 | 216713, 9370318
MAR00649 | ethanolamine-phosphate + H2O -> ethanolamine + Pi | cytosol | 3.1.3.75 | PHOSPHO1 | 14983068 Closed in the default model.
MAR00651 | CTP + ethanolamine-phosphate + H+ -> CDP-ethanolamine + PPi | cytosol | 2.7.7.14 | PCYT2 | 8385107
MAR00614 | 1,2-diacylglycerol-LD-PE pool + CDP-ethanolamine -> CMP + H+ + PE-LD pool | cytosol | 2.7.8.1 | CEPT1 or SELENOI | 17132865
MAR00642 | H2O + PE-LD pool -> ethanolamine + H+ + phosphatidate-LD-PE pool | cytosol | 3.1.4.4 | PLD1 or PLD3 or PLD2 or PLD4 | 1869526 Closed in the default model.
MAR00598 | H2O + phosphatidate-LD-PE pool -> 1,2-diacylglycerol-LD-PE pool + Pi | cytosol | 3.1.3.4 | PLPP1 or LPIN2 or PLPPR2 or PLPPR4 or PLPPR3 or LPIN3 or LPIN1 or PLPP2 or PLPP5 or PLPP3 or PLPP4 | 8403799, 9370313
MAR00643 | H2O + PE-LD pool -> 1-acyl-PE pool + H+ + fatty acid pool | cytosol | 3.1.1.4 | PLA2G10 or PLA2G3 or PLA2G4C or PLA2G4A or PLA2G2D or PLA2G12A or PLA2G5 or PLA2G12B or PLA2G2F or PLA2G4D or PLB1 or PLA2G4F or JMJD7-PLA2G4B or PLA2G1B or PLAAT3 or PLA2G6 or PLA2G2C or PLA2G4E or PLA2G2A or PLA2G2E or PLA2G4B | -
MAR00644 | 1-acyl-PE pool + acyl-CoA pool -> CoA + PE-LD pool | cytosol | 2.3.1.23 | LPCAT2 or LPCAT3 or LPCAT1 or LPCAT4 | - Closed in the default model.
MAR00653 | PE-LD pool + SAM -> H+ + PE-NME-LD pool + SAH | cytosol | 2.1.1.17 | PEMT | -
MAR00654 | PE-NME-LD pool + SAM -> H+ + PPE-NME2-LD pool + SAH | cytosol | 2.1.1.17 | PEMT | 12431977
MAR00657 | PPE-NME2-LD pool + SAM -> H+ + PC-LD pool + SAH | cytosol | 2.1.1.17 | PEMT | 12431977
MAR00629 | H2O + PC-LD pool -> choline + H+ + phosphatidate-LD-PC pool | cytosol | 3.1.4.4 | PLD1 or PLD3 or PLD2 or PLD4 or PLD6 | 10425394, 10818442, 1869526 Closed in the default model.
MAR00630 | H2O + PC-LD pool -> 2-lysolecithin pool + H+ + fatty acid pool | cytosol | 3.1.1.4 | PLA2G10 or PLA2G3 or PLA2G4C or PLA2G4A or PLA2G2D or PLA2G12A or PLA2G5 or PLA2G12B or PLA2G2F or PLA2G4D or PLB1 or PLA2G4F or JMJD7-PLA2G4B or PLA2G1B or PLAAT3 or PLA2G6 or PLA2G2C or PLA2G4E or PLA2G2A or PLA2G2E or PLA2G4B | 11275266, 14744027, 7356635 Closed in the default model.
MAR00632 | 2-lysolecithin pool + acyl-CoA pool -> CoA + PC-LD pool | cytosol | 2.3.1.23 | LPCAT2 or LPCAT3 or LPCAT1 or LPCAT4 | -
MAR00634 | cholesterol + PC-LD pool -> 2-lysolecithin pool + cholesterol-ester pool | cytosol | 2.3.1.43 | LCAT | 4335615, 4340992, 9829992
MAR00633 | 2-lysolecithin pool + H2O -> H+ + sn-glycerol-3-PC + fatty acid pool | cytosol | 3.1.1.5 | LYPLA2 or PNPLA6 or PLA2G15 or LGALS13 or CLC or PLA2G4A or LYPLA1 or PNPLA7 or PNPLA8 or PLB1 or ASPG or CLCF1 | - Closed in the default model.
MAR00635 | H2O + sn-glycerol-3-PC -> choline + H+ + sn-glycerol-3-phosphate | cytosol | 3.1.4.2 | GPCPD1 | -
MAR00483 | sn-glycerol-3-phosphate [cytosol] + ubiquinone [mitochondria] -> DHAP [cytosol] + ubiquinol [mitochondria] | several | 1.1.5.3 | GPD2 | 11955283, 2115809, 2923620, 3338458, 340460, 8401296, 8549872, 8579375, 9171333, 9244403, 9559543
MAR00478 | DHAP + H+ + NADPH -> NADP+ + sn-glycerol-3-phosphate | cytosol | 1.1.1.94 | GPD1 | 16460752 Closed in the default model.
MAR00482 | FAD + sn-glycerol-3-phosphate -> DHAP + FADH2 | cytosol | 1.1.5.3 | GPD2 | -
MAR00479 | DHAP + H+ + NADH -> NAD+ + sn-glycerol-3-phosphate | cytosol | 1.1.1.8 | GPD1L or GPD1 | 17045662, 7772607 Closed in the default model.
Phosphatidyl-CMP: Glycerophosphate Phosphatidyltransferase | sn-glycerol-3-phosphate + CDP-diacylglycerol-CL pool -> CMP + H+ + PGP-CL pool | cytosol | 2.7.8.11 | PGS1 | 10799718
Phosphatidylglycerol Phosphate Phosphatase (Homo Sapiens) | H2O + PGP-CL pool -> Pi + PG-CL pool | cytosol | 3.1.3.27 | PTPMT1 | 10799718
Cardiolipin Synthase (Homo Sapiens) | PG-CL pool + CDP-diacylglycerol-CL pool -> CL pool + CMP + H+ | cytosol | 2.3.1.21 | CRLS1 | 10799718
MAR09805 | H2O + sn-glycerol-3-PC -> glycerol + H+ + phosphocholine | cytosol | 3.1.4.38 | ENPP6 | - Closed in the default model.
MAR00450 | ATP + glycerol -> ADP + H+ + sn-glycerol-3-phosphate | cytosol | 2.7.1.30 | GK5 or GK2 or GK or GK3 | 15845384, 6316940
Glycerophosphocholine Phosphodiesterase | H2O + sn-glycerol-3-PC -> choline + H+ + Glycerol 2-Phosphate | cytosol | 3.1.4.2 | GPCPD1 | 182119, 3829393
MAR07597 | alkyl-glycerone-3-phosphate + 2 H+ + NADPH + fatty acid pool -> 2-acyl-1-alkyl-sn-glycero-3-phosphate + H2O + NADP+ | cytosol | - | - | -
MAR00645 | 1-acyl-PE pool + H2O -> H+ + sn-glycerol-3-PE + fatty acid pool | cytosol | 3.1.1.5 | LYPLA2 or PNPLA6 or PLA2G15 or LGALS13 or CLC or PLA2G4A or LYPLA1 or PNPLA7 or PNPLA8 or PLB1 or ASPG or CLCF1 | -
MAR00646 | H2O + sn-glycerol-3-PE -> ethanolamine + H+ + sn-glycerol-3-phosphate | cytosol | 3.1.4.2 | GPCPD1 | -
MAR00615 | 1,2-diacylglycerol-LD-PS pool + CDP-ethanolamine -> CMP + H+ + PE-PS-LD pool | cytosol | 2.7.8.1 | CEPT1 or SELENOI | 17132865
MAR00616 | CO2 + PE-PS-LD pool -> H+ + PS-LD pool | cytosol | 4.1.1.65 | PISD | 15052332, 6859873, 9211308
MAR00660 | H2O + PS-LD pool -> H+ + phosphatidate-LD-PS pool + serine | cytosol | 3.1.4.4 | PLD1 or PLD3 or PLD2 or PLD4 | 11182251 Closed in the default model.
MAR00599 | H2O + phosphatidate-LD-PS pool -> 1,2-diacylglycerol-LD-PS pool + Pi | cytosol | 3.1.3.4 | PLPP1 or LPIN2 or PLPPR2 or PLPPR4 or PLPPR3 or LPIN3 or LPIN1 or PLPP2 or PLPP5 or PLPP3 or PLPP4 | 8403799, 9370313
MAR04627 | ethanolamine-phosphate + SAM -> H+ + N-methylethanolamine-phosphate + SAH | cytosol | 2.1.1.103 | CYP27A1 | 2403362
MAR04838 | N-methylethanolamine-phosphate + SAM -> 2 H+ + phosphodimethylethanolamine + SAH | cytosol | 2.1.1.103 | CYP27A1 | 2403362
MAR04839 | phosphodimethylethanolamine + SAM -> phosphocholine + SAH | cytosol | 2.1.1.103 | CYP27A1 | 2403362
MAR00590 | 1-acylglycerol-3P pool + acyl-CoA pool -> CoA + phosphatidate-LD-PE pool | cytosol | 2.3.1.51 | ABHD5 or AGPAT4 or MBOAT2 or AGPAT5 or AGPAT3 or AGPAT2 or MBOAT1 or LCLAT1 or AGPAT1 | 16620771 Closed in the default model.
MAR00591 | 1-acylglycerol-3P pool + acyl-CoA pool -> CoA + phosphatidate-LD-PS pool | cytosol | 2.3.1.51 | ABHD5 or AGPAT4 or MBOAT2 or AGPAT5 or AGPAT3 or AGPAT2 or MBOAT1 or LCLAT1 or AGPAT1 | 16620771
MAR00592 | 1-acylglycerol-3P pool + acyl-CoA pool -> CoA + phosphatidate-LD-PI pool | cytosol | 2.3.1.51 | ABHD5 or AGPAT4 or MBOAT2 or AGPAT5 or AGPAT3 or AGPAT2 or MBOAT1 or LCLAT1 or AGPAT1 | 16620771 Closed in the default model.
MAR00600 | H2O + phosphatidate-LD-PI pool -> 1,2-diacylglycerol-LD-PI pool + Pi | cytosol | 3.1.3.4 | PLPP1 or LPIN2 or PLPPR2 or PLPPR4 or PLPPR3 or LPIN3 or LPIN1 or PLPP2 or PLPP5 or PLPP3 or PLPP4 | 8403799, 9370313 Closed in the default model.
MAR00607 | CDP-diacylglycerol-LD-PI pool + PPi <-> CTP + H+ + phosphatidate-LD-PI pool | cytosol | 2.7.7.41 | CDS2 or CDS1 | 1330695, 9370329
Phosphatidate Cytidylyltransferase | CTP + H+ + phosphatidate-LD-PI pool -> CDP-diacylglycerol-LD-PI pool + PPi | cytosol | 2.7.7.41 | CDS2 or CDS1 | -
MAR00610 | CDP-diacylglycerol-LD-PI pool + inositol -> CMP + H+ + PI pool | cytosol | 2.7.8.11 | CDIPT | 9370331
MAR00593 | 1-acylglycerol-3P pool + acyl-CoA pool -> CoA + phosphatidate-LD-SM pool | cytosol | 2.3.1.51 | ABHD5 or AGPAT4 or MBOAT2 or AGPAT5 or AGPAT3 or AGPAT2 or MBOAT1 or LCLAT1 or AGPAT1 | 16620771
MAR00601 | H2O + phosphatidate-LD-SM pool -> 1,2-diacylglycerol-LD-SM pool + Pi | cytosol | 3.1.3.4 | PLPP1 or LPIN2 or PLPPR2 or PLPPR4 or PLPPR3 or LPIN3 or LPIN1 or PLPP2 or PLPP5 or PLPP3 or PLPP4 | 8403799, 9370313
MAR00594 | 1-acylglycerol-3P-bile-PC pool + acyl-CoA-bile-PC pool -> CoA + phosphatidate-bile-PC pool | cytosol | 2.3.1.51 | ABHD5 or AGPAT4 or MBOAT2 or AGPAT5 or AGPAT3 or AGPAT2 or MBOAT1 or LCLAT1 or AGPAT1 | 16620771
MAR00602 | H2O + phosphatidate-bile-PC pool -> 1,2-diacylglycerol-bile-PC pool + Pi | cytosol | 3.1.3.4 | PLPP1 or LPIN2 or PLPPR2 or PLPPR4 or PLPPR3 or LPIN3 or LPIN1 or PLPP2 or PLPP5 or PLPP3 or PLPP4 | 15258914, 17463059
MAR00613 | CDP-diacylglycerol-LD-PI pool + inositol -> CMP + H+ + PI pool | endoplasmic reticulum | 2.7.8.11 | CDIPT | 9370331
MAR07591 | NADP+ + 1-acylglycerol-3P pool <-> acylglycerone-phosphate + H+ + NADPH | cytosol | 1.1.1.2 | AKR1A1 | 7669785
MAR07594 | acylglycerone-phosphate + Hydroxy Alkyl Chain -> alkyl-glycerone-3-phosphate + H+ + fatty acid pool | peroxisome | 2.5.1.26 | AGPS | -
MAR07612 | 2-acetyl-1-alkyl-sn-glycero-3-phosphocholine + H2O -> 1-organyl-2-lyso-sn-glycero-3-phosphocholine + acetate + H+ | extracellular | 3.1.1.47 | PLA2G7 | -
MAR07755 | ATP + glycerone -> ADP + DHAP + H+ | extracellular | 2.7.1.29 | TKFC | -
MAR08362 | acetylcholine + CoA -> acetyl-CoA + choline | nucleus | 2.3.1.6 | CHAT | - Closed in the default model.
MAR08421 | acetylcholine + H2O -> acetate + choline + H+ | extracellular | 3.1.1.7, 3.1.1.8 | ACHE or BCHE | - Closed in the default model.
MAR08519 | 2-acetyl-1-alkyl-sn-glycero-3-phosphocholine + H2O -> 1-alkyl-2-lysoglycerol-3-phosphocholine + acetate + H+ | extracellular | 3.1.1.47 | PLA2G7 | -
MAR08522 | 1-radyl-2-acyl-sn-glycero-3-phosphocholine + H2O -> 1-alkyl-2-lysoglycerol-3-phosphocholine + H+ + fatty acid pool | cytosol | - | - | - Closed in the default model.
MAR08521 | 1-alkyl-2-lysoglycerol-3-phosphocholine + acetyl-CoA -> 2-acetyl-1-alkyl-sn-glycero-3-phosphocholine + CoA | cytosol | - | LPCAT2 or LPCAT1 or LPCAT4 | - Closed in the default model.
MAR07611 | 2-acetyl-1-alkyl-sn-glycero-3-phosphocholine + H2O -> 1-organyl-2-lyso-sn-glycero-3-phosphocholine + acetate + H+ | cytosol | 3.1.1.47 | PAFAH1B1 or PAFAH1B3 or PAFAH2 or ASPG or PAFAH1B2 | - Closed in the default model.
MAR07613 | 1-organyl-2-lyso-sn-glycero-3-phosphocholine + acetyl-CoA -> 2-acetyl-1-alkyl-sn-glycero-3-phosphocholine + CoA | cytosol | 2.3.1.67 | LPCAT2 or LPCAT1 | -
MAR08518 | 2-acetyl-1-alkyl-sn-glycero-3-phosphocholine + H2O -> 1-alkyl-2-lysoglycerol-3-phosphocholine + acetate + H+ | cytosol | 3.1.1.47 | PAFAH1B1 or PAFAH1B3 or PAFAH2 or ASPG or PAFAH1B2 | - Closed in the default model.
RE3378C | 1-alkyl-2-lysoglycerol-3-phosphocholine + H2O -> choline + H+ + 1-Alkyl-Sn-Glycerol 3-Phosphate | cytosol | 1.14.14.1 | - | - Closed in the default model.
RE3039C | acetyl-CoA + 1-Alkyl-Sn-Glycerol 3-Phosphate <-> CoA + 1-Alkyl-2-Acetyl-Sn-Glycerol 3-Phosphate | cytosol | - | - | -
Alkylacetylglycerophosphatase | H2O + 1-Alkyl-2-Acetyl-Sn-Glycerol 3-Phosphate <-> 1-alkyl-2-acetyl-sn-glycerol + Pi | cytosol | 3.1.3.59 | - | 8786821
MAR08523 | H2O + PC-LD pool -> choline + H+ + phosphatidate-LD-PC pool | Golgi apparatus | 3.1.4.4 | PLD1 or PLD3 or PLD2 or PLD4 | - Closed in the default model.
Phosphatidate Cytidylyltransferase | CTP + H+ + phosphatidate-LD-PI pool -> PPi + CDP-diacylglycerol-LD-PI pool | mitochondria | 2.7.7.41 | CDS2 or CDS1 | -
Diacylglycerol Phosphate Kinase (Homo Sapiens) | 1,2-diacylglycerol-LD-TAG pool + ATP <-> ADP + H+ + phosphatidate-LD-TAG pool | nucleus | 2.7.1.107 | DGKZ or DGKI | -
Phosphatidylethanolamine N-Methyltransferase | PE-LD pool + 3 SAM -> 3 H+ + PC-LD pool + 3 SAH | endoplasmic reticulum | 2.1.1.17 | PEMT | 9989271
MAR08525 | H2O + PC-LD pool -> choline + H+ + phosphatidate-LD-PC pool | endoplasmic reticulum | 3.1.4.4 | PLD1 or PLD3 or PLD2 or PLD4 | - Closed in the default model.
Phosphatidylserine Decarboxylase | H+ + PS-LD pool -> CO2 + PE-LD pool | mitochondria | 4.1.1.65 | PISD | 15052331, 9370338
Phosphatidylethanolamine N-Methyltransferase | PE-LD pool + 3 SAM -> 3 H+ + 3 SAH + PC-LD pool | mitochondria | 2.1.1.17 | PEMT | 9989271
Choline Phosphatase | H2O + PC-LD pool -> choline + H+ + phosphatidate-LD-PC pool | mitochondria | 3.1.4.4 | PLD1 | 11481335, 8530346
Alcohol Dehydrogenase (NADP+) | alkyl-glycerone-3-phosphate + H+ + NADPH -> NADP+ + 1-Alkyl-Sn-Glycerol 3-Phosphate | cytosol | 1.1.1.2 | AKR1A1 | 3615425